Caprolactam degradation - Streptomyces sp. Go-475
KEGG pathway stpg00930
Organism: Streptomyces sp. Go-475 (Prokaryotes > Bacteria > Actinomycetota > Streptomyces)
Genes are placed on KEGG's reference pathway by orthology. The organism may not use every step.
Only part of this genome's gene assignments is listed here.
Class: Metabolism > Xenobiotics biodegradation and metabolism

[Reactions]
- epsilon-Caprolactone => 6-Hydroxyhexanoic acid. epsilon-Caprolactone + H2O <=> 6-Hydroxyhexanoic acid (R03751, EC 3.1.1.17). Catalysed by gluconolactonase: gnl (C1703_16760).
- 5-Carboxy-2-pentenoyl-CoA => (3S)-3-Hydroxyadipyl-CoA. 5-Carboxy-2-pentenoyl-CoA + H2O <=> (3S)-3-Hydroxyadipyl-CoA (R06942, EC 4.2.1.17). Catalysed by 3-hydroxyacyl-CoA dehydrogenase / enoyl-CoA hydratase / 3-hydroxybutyryl-CoA epimerase: fadJ2 (C1703_34245).
- (3S)-3-Hydroxyadipyl-CoA => 3-Oxoadipyl-CoA. (3S)-3-Hydroxyadipyl-CoA + NAD+ <=> 3-Oxoadipyl-CoA + NADH + H+ (R06941, EC 1.1.1.35). Catalysed by 3-hydroxyacyl-CoA dehydrogenase / enoyl-CoA hydratase / 3-hydroxybutyryl-CoA epimerase: fadJ2.
